Reactions with no subsystem in Chlamydia trachomatis L2b/UCH-2 (part 2 of 3)
Subsystem of Path2Models BMID000000142611, a genome-scale metabolic model of Chlamydia trachomatis L2b/UCH-2. It holds 364 reactions and 152 genes.

reaction | equation | compartment | EC | gene rule | PMID
MNXR64075_i | H(+) + a cis,cis-delta11,23-3-oxo-C42:2-[acp] + NADPH <=> a cis,cis-delta11,23-3-hydroxyC42:2-[acp] + NADP(+) | intracellular | 1.1.1.100 | MetaCyc_GJU4_251_MONOMER | -
MNXR64058_i | H(+) + a cis,cis-delta5,17-3-oxo-C36:2-[acp] + NADPH <=> a cis,cis-delta5,17-3-hydroxyC36:2[acp] + NADP(+) | intracellular | 1.1.1.100 | MetaCyc_GJU4_251_MONOMER | -
MNXR64025_i | H(+) + a cis,cis-delta17,35-3-oxo-C54:2-[acp] + NADPH <=> a cis,cis-delta17,35-3-hydroxyC54:2-[acp] + NADP(+) | intracellular | 1.1.1.100 | MetaCyc_GJU4_251_MONOMER | -
MNXR64037_i | H(+) + a cis,cis-delta9,21-3-oxo-C40:2-[acp] + NADPH <=> a cis,cis-delta9,21-3-hydroxyC40:2-[acp] + NADP(+) | intracellular | 1.1.1.100 | MetaCyc_GJU4_251_MONOMER | -
MNXR64011_i | H(+) + a cis,cis-delta13,31-3-oxo-C50:2-[acp] + NADPH <=> a cis,cis-delta13,31-3-hydroxy C50:2-[acp] + NADP(+) | intracellular | 1.1.1.100 | MetaCyc_GJU4_251_MONOMER | -
MNXR64052_i | H(+) + a cis-delta7-3-oxo-C26:1-[acp] + NADPH <=> a cis-delta7-3-hydroxyC26:1-[acp] + NADP(+) | intracellular | 1.1.1.100 | MetaCyc_GJU4_251_MONOMER | -
MNXR64073_i | H(+) + a cis,cis-delta9,27-3-oxo-C46:2-[acp] + NADPH <=> a cis,cis-delta9,27-3-hydroxyC46:2-[acp] + NADP(+) | intracellular | 1.1.1.100 | MetaCyc_GJU4_251_MONOMER | -
MNXR64065_i | H(+) + a cis,cis-delta15,27-3-oxo-C46:2-[acp] + NADPH <=> a cis,cis-delta15,27-3-hydroxyC46:2-[acp] + NADP(+) | intracellular | 1.1.1.100 | MetaCyc_GJU4_251_MONOMER | -
MNXR64059_i | H(+) + a cis,cis-delta19,37-3-oxo-C56:2-[acp] + NADPH <=> a cis,cis-delta19,37-3-hydroxy-C56:2-[acp] + NADP(+) | intracellular | 1.1.1.100 | MetaCyc_GJU4_251_MONOMER | -
MNXR64051_i | H(+) + a cis-delta15-3-oxo-C34:1-[acp] + NADPH <=> a cis-delta15-3-hydroxyC34:1-[acp] + NADP(+) | intracellular | 1.1.1.100 | MetaCyc_GJU4_251_MONOMER | -
MNXR64039_i | H(+) + a cis-delta13-3-oxo-C32:1-[acp] + NADPH <=> a cis-delta13-3-hydroxyC32:1-[acp] + NADP(+) | intracellular | 1.1.1.100 | MetaCyc_GJU4_251_MONOMER | -
MNXR23888_i | H(+) + a 3-oxo-petroslinoyl-[acp] + NADPH <=> a (R)-3-hydroxypetroselinoyl-[acp] + NADP(+) | intracellular | 1.1.1.100 | MetaCyc_GJU4_251_MONOMER | -
MNXR23889_i | a petrosel-2-enoyl-[acp] + H2O <=> a (R)-3-hydroxypetroselinoyl-[acp] | intracellular | 4.2.1.- | - | -
MNXR21506_i | H(+) + a 3-oxo-glutaryl-[acp] methyl ester + NADPH <=> a 3R-hydroxyglutaryl-[acp] methyl ester + NADP(+) | intracellular | 1.1.1.100 | - | -
MNXR21507_i | a 3R-hydroxyglutaryl-[acp] methyl ester <=> an enoylglutaryl-[acp] methyl ester + H2O | intracellular | 4.2.1.59 | - | -
MNXR23882_i | H(+) + NADPH + a 3-oxo-palmitoyl-[acp] <=> an (R)-3-hydroxypalmitoyl-[acp] + NADP(+) | intracellular | 1.1.1.100 | MetaCyc_GJU4_251_MONOMER or MetaCyc_GJU4_863_MONOMER | -
MNXR20008_i | H2O + a trans hexadecenoyl-[acp] <=> an (R)-3-hydroxypalmitoyl-[acp] | intracellular | 4.2.1.59 | MetaCyc_GJU4_863_MONOMER | -
MNXR23866_i | H(+) + NADPH + a trans hex-2-enoyl-[acp] <=> NADP(+) + a hexanoyl-[acp] | intracellular | 1.3.1.39 | MetaCyc_GJU4_863_MONOMER | -
MNXR63793_i | H(+) + a hexanoyl-[acp] + malonyl-CoA <=> CoA + CO(2) + a 3-oxo-octanoyl-[acp] | intracellular | 2.3.1.41 | MetaCyc_GJU4_863_MONOMER | -
MNXR23868_i | H(+) + NADPH + a 3-oxo-octanoyl-[acp] <=> a (R)-3-hydroxyoctanoyl-[acp] + NADP(+) | intracellular | 1.1.1.100 | MetaCyc_GJU4_251_MONOMER or MetaCyc_GJU4_863_MONOMER | -
MNXR20007_i | H2O + a trans oct-2-enoyl-[acp] <=> a (R)-3-hydroxyoctanoyl-[acp] | intracellular | 4.2.1.59 | MetaCyc_GJU4_863_MONOMER | -
MNXR23876_i | H(+) + NADPH + a trans dodec-2-enoyl-[acp] <=> NADP(+) + a dodecanoyl-[acp] | intracellular | 1.3.1.39 | - | -
MNXR63796_i | H(+) + a dodecanoyl-[acp] + malonyl-CoA <=> CoA + CO(2) + a 3-oxo-myristoyl-[acp] | intracellular | 2.3.1.41 | MetaCyc_GJU4_863_MONOMER | -
MNXR63792_i | H(+) + a butyryl-[acp] + malonyl-CoA <=> CoA + CO(2) + a 3-oxo-hexanoyl-[acp] | intracellular | 2.3.1.41 | MetaCyc_GJU4_863_MONOMER | -
MNXR23864_i | H(+) + NADPH + a 3-oxo-hexanoyl-[acp] <=> an (R)-3-hydroxyhexanoyl-[acp] + NADP(+) | intracellular | 1.1.1.100 | MetaCyc_GJU4_251_MONOMER or MetaCyc_GJU4_863_MONOMER | -
MNXR23865_i | H2O + a trans hex-2-enoyl-[acp] <=> an (R)-3-hydroxyhexanoyl-[acp] | intracellular | 4.2.1.59 | - | -
MNXR62742_i | H(+) + NADPH + a 3-oxo-docosapentaenoyl [acp] <=> NADP(+) + 3R-hydroxy-docosapentaenoyl [acp] | intracellular | 1.1.1.100 | MetaCyc_GJU4_251_MONOMER or MetaCyc_GJU4_863_MONOMER | -
MNXR23883_i | H(+) + NADPH + a trans hexadecenoyl-[acp] <=> a palmitoyl-[acp] + NADP(+) | intracellular | 1.3.1.39 | - | -
RXN3O-1803 | a palmitoyl-[acp] + a malonyl-[acp] <=> a 3-oxo-stearoyl-[acp] + CO(2) + holo-[acyl-carrier protein] | intracellular | - | - | -
MNXR36778_i | a 3-oxo-cis-vaccenoyl-[acp] + CO(2) + holo-[acyl-carrier protein] <=> a palmitoleoyl-[acp] + a malonyl-[acp] | intracellular | 2.3.1.179 | - | -
MNXR24531_i | CoA + CO(2) + a 3-oxo-behenoyl-[acp] <=> icosanoyl-CoA(4-) + a malonyl-[acp] | intracellular | 2.3.1.41 | MetaCyc_GJU4_253_MONOMER or MetaCyc_GJU4_819_MONOMER | -
MNXR37885_i | CO(2) + a 3-oxo-palmitoyl-[acp] + holo-[acyl-carrier protein] <=> a myristoyl-[acp] + a malonyl-[acp] | intracellular | 2.3.1.41 | - | -
MNXR23880_i | H(+) + NADPH + a trans tetradec-2-enoyl-[acp] <=> NADP(+) + a myristoyl-[acp] | intracellular | 1.3.1.39 | - | -
MNXR63797_i | H(+) + a myristoyl-[acp] + malonyl-CoA <=> CoA + CO(2) + a 3-oxo-palmitoyl-[acp] | intracellular | 2.3.1.41 | MetaCyc_GJU4_863_MONOMER | -
MNXR63794_i | H(+) + an octanoyl-[acp] + malonyl-CoA <=> CoA + CO(2) + a 3-oxo-decanoyl-[acp] | intracellular | 2.3.1.41 | MetaCyc_GJU4_863_MONOMER | -
MNXR23871_i | H(+) + NADPH + a 3-oxo-decanoyl-[acp] <=> NADP(+) + an (R)-3-hydroxydecanoyl-[acp] | intracellular | 1.1.1.100 | MetaCyc_GJU4_251_MONOMER or MetaCyc_GJU4_863_MONOMER | -
MNXR20342_i | H2O + a trans-Δ2-decenoyl-[acp] <=> an (R)-3-hydroxydecanoyl-[acp] | intracellular | 4.2.1.59 | MetaCyc_GJU4_863_MONOMER | -
MNXR23861_i | H(+) + NADPH + an acetoacetyl-[acp] <=> NADP(+) + a (R)-3-hydroxybutanoyl-[acp] | intracellular | 1.1.1.100 | MetaCyc_GJU4_251_MONOMER or MetaCyc_GJU4_863_MONOMER | -
MNXR20006_i | H2O + a crotonyl-[acp] <=> a (R)-3-hydroxybutanoyl-[acp] | intracellular | 4.2.1.59 | - | -
MNXR23862_i | H(+) + NADPH + a crotonyl-[acp] <=> NADP(+) + a butyryl-[acp] | intracellular | 1.3.1.39 | MetaCyc_GJU4_863_MONOMER | -
MNXR37880_i | CO(2) + a 3-oxo-hexanoyl-[acp] + holo-[acyl-carrier protein] <=> a butyryl-[acp] + a malonyl-[acp] | intracellular | 2.3.1.41 | - | -
MNXR23948_i | H(+) + NADH(2-) + a crotonyl-[acp] <=> a butyryl-[acp] + NAD(+) | intracellular | 1.3.1.9 | - | -
MNXR55548_i: Dihydrolipoamide:NAD+ oxidoreductase | H(+) + NADH(2-) + lipoamide <=> (R)-dihydrolipoamide + NAD(+) | intracellular | 1.8.1.4 | MetaCyc_GJU4_588_MONOMER | -
MNXR20330_i | H(+) + NADH(2-) + a trans-2-enoyl-[acyl-carrier protein] <=> a 2,3,4-saturated fatty acyl-[acp] + NAD(+) | intracellular | 1.3.1.9 | - | -
MNXR23954_i | H(+) + NADH(2-) + a trans hexadecenoyl-[acp] <=> a palmitoyl-[acp] + NAD(+) | intracellular | 1.3.1.9 | - | -
MNXR37887_i | H2O + a palmitoyl-[acp] <=> H(+) + palmitate + holo-[acyl-carrier protein] | intracellular | 3.1.2.14 | - | -
MNXR63989_i | an octanoyl-[acp] + lipoylprotein <=> a [lipoyl-carrier protein] N6-octanoyl-L-lysine + holo-[acyl-carrier protein] | intracellular | 2.3.1.181 | - | -
MNXR63877_i | ATP + octanoate + lipoylprotein <=> diphosphate(3-) + AMP + a [lipoyl-carrier protein] N6-octanoyl-L-lysine | intracellular | - | - | -
MNXR63990_i | 2 5'-deoxyadenosine + 2 L-methionine zwitterion + a [lipoyl-carrier protein] N6-lipoyl-L-lysine <=> 2 S-adenosyl-L-methionine + a [lipoyl-carrier protein] N6-octanoyl-L-lysine + 2 hydrogen sulfide | intracellular | 2.8.1.8 | MetaCyc_GJU4_589_MONOMER | -
MNXR710_i | H(+) + S-adenosyl-L-homocysteine + menaquinol-8 <=> S-adenosyl-L-methionine + 2-demethylmenaquinol-8 | intracellular | 2.1.1.163 | MetaCyc_GJU4_454_MONOMER | -
MNXR59168_i: S-adenosyl-L-methionine:tRNA 5-methylaminomethyl-2-thiouridine methyltransferase | H(+) + S-adenosyl-L-homocysteine + tRNA containing 5-methylaminomethyl-2-thiouridylate <=> S-adenosyl-L-methionine + a tRNA containing 5-aminomethyl-2-thiouridine | intracellular | 2.1.1.61 | MetaCyc_GJU4_301_MONOMER | -
MNXR62389_i | S-adenosyl-L-homocysteine + malonyl-CoA methyl ester <=> S-adenosyl-L-methionine + malonyl-CoA | intracellular | 2.1.1.197 | - | -
MNXR24845_i | S-adenosyl-L-homocysteine + N7-methylguanine46 in tRNA <=> guanine46 in tRNA + S-adenosyl-L-methionine | intracellular | 2.1.1.33 | MetaCyc_GJU4_882_MONOMER | -
MNXR57541_i | H(+) + S-adenosyl-L-homocysteine + N1-methylguanine9 in tRNA <=> guanine9 in tRNA + S-adenosyl-L-methionine | intracellular | 2.1.1.221 | MetaCyc_GJU4_28_MONOMER | -
MNXR57540_i | H(+) + S-adenosyl-L-homocysteine + N1-methylguanine37 in tRNA <=> guanine37 in tRNA + S-adenosyl-L-methionine | intracellular | 2.1.1.228 | MetaCyc_GJU4_28_MONOMER | -
MNXR1632_i | H(+) + S-adenosyl-L-homocysteine + ubiquinol-8 <=> S-adenosyl-L-methionine + 3-demethylubiquinol-8 | intracellular | 2.1.1.64 | - | -
MNXR63932_i | H(+) + a 1,2-diacylglycerol-3-phosphate + CTP(3-) <=> diphosphate(3-) + a CDP-2,3,4-saturated-diacylglycerol | intracellular | 2.7.7.41 | MetaCyc_GJU4_478_MONOMER | -
MNXR63196_i | 2 H(+) + diphosphate(3-) + AMP + a [tRNAIle2]-2-lysidine34 <=> a [tRNAIle2]-cytidine34 + ATP + L-lysinium(1+) | intracellular | 6.3.4.19 | MetaCyc_GJU4_895_MONOMER | -
MNXR63715_i | 4-hydroxybenzoate + all-trans-Heptaprenyl diphosphate <=> diphosphate(3-) + 3-heptaprenyl-4-hydroxybenzoate | intracellular | 2.5.1.39 | MetaCyc_GJU4_230_MONOMER | -
MNXR56197_i | H(+) + diphosphate(3-) + 3-decaprenyl-4-hydroxybenzoate <=> 4-hydroxybenzoate + all-trans-decaprenyl diphosphate | intracellular | 2.5.1.39 | MetaCyc_GJU4_230_MONOMER | -
MNXR21421_i | 4-hydroxybenzoate + a polyisoprenyl diphosphate <=> diphosphate(3-) + a 4-hydroxy-3-polyprenylbenzoate | intracellular | 2.5.1.39 | MetaCyc_GJU4_230_MONOMER | -
MNXR4373_i: diphosphate phosphohydrolase | H(+) + 2 phosphate <=> diphosphate(3-) + H2O | intracellular | 3.6.1.1 | MetaCyc_GJU4_821_MONOMER | -
MNXR63935_i | Dimethylallyl diphosphate + polynucleotide <=> diphosphate(3-) + a tRNA containing N6-dimethylallyladenosine | intracellular | 2.5.1.75 | MetaCyc_GJU4_815_MONOMER | -
MNXR62071_i | ATP + messenger RNA <=> diphosphate(3-) + messenger RNA | intracellular | 2.7.7.19 | MetaCyc_GJU4_432_MONOMER or MetaCyc_GJU4_744_MONOMER | -
MNXR59141_i: Deoxynucleoside triphosphate:DNA deoxynucleotidyltransferase | 2'-deoxyribonucleoside triphosphate + DNA <=> diphosphate(3-) + DNA | intracellular | 2.7.7.31, 2.7.7.49, 2.7.7.7 | MetaCyc_GJU4_79_MONOMER or MetaCyc_GJU4_275_MONOMER or MetaCyc_GJU4_523_MONOMER or MetaCyc_GJU4_567_MONOMER or MetaCyc_GJU4_576_MONOMER | -
MNXR61655_i | H2O + a RNA-DNA hybrid <=> DNA + a nucleoside monophosphate | intracellular | 3.1.26.4 | MetaCyc_GJU4_30_MONOMER | -
MNXR37944_i | a tRNA precursor with a 5' extension and a long 3' trailer <=> a tRNA precursor with a 5' extension + a nucleoside monophosphate | intracellular | 3.1.13.1 | MetaCyc_GJU4_419_MONOMER | -
MNXR37999_i | ribonucleoside diphosphate + a tRNA precursor with a 5' extension <=> a tRNA precursor with a 5' extension and a short 3' extension + phosphate | intracellular | 2.7.7.56 | MetaCyc_GJU4_897_MONOMER | -
MNXR37998_i | a tRNA precursor with a 5' extension and a long 3' trailer <=> a tRNA precursor with a 5' extension and a short 3' extension + a nucleoside monophosphate | intracellular | 3.1.13.1 | MetaCyc_GJU4_366_MONOMER or MetaCyc_GJU4_419_MONOMER | -
MNXR38001_i | a tRNA precursor with a 5' extension and a short 3' extension <=> a tRNA precursor with a 5' extension + a nucleoside monophosphate | intracellular | 3.1.13.5 | - | -
MNXR24308_i | a tRNA precursor with a 5' extension <=> a single-stranded RNA + an uncharged tRNA | intracellular | 3.1.26.5 | MetaCyc_GJU4_366_MONOMER | -
MNXR19663_i | RNase III mRNA processing substrate <=> RNase III processing product mRNA + 2 a single-stranded RNA | intracellular | 3.1.26.3 | MetaCyc_GJU4_311_MONOMER or MetaCyc_GJU4_366_MONOMER | -
MNXR24321_i | RNase E mRNA processing substrate <=> RNase E processing product mRNA + a single-stranded RNA | intracellular | 3.1.26.12 | MetaCyc_GJU4_366_MONOMER or MetaCyc_GJU4_859_MONOMER | -
MNXR19661_i | RNase E degradation substrate mRNA <=> a single-stranded RNA | intracellular | 3.1.26.12 | MetaCyc_GJU4_366_MONOMER or MetaCyc_GJU4_859_MONOMER | -
MNXR24322_i | 5S rRNA + 2 a single-stranded RNA <=> 9S rRNA | intracellular | 3.1.26.12 | MetaCyc_GJU4_366_MONOMER or MetaCyc_GJU4_859_MONOMER | -
MNXR24323_i | RNase G degradation substrate mRNA <=> 2 a single-stranded RNA | intracellular | 3.1.26.12 | MetaCyc_GJU4_366_MONOMER or MetaCyc_GJU4_859_MONOMER | -
MNXR19665_i | a tRNA precursor with a 5' extension and a short 3' extension <=> a single-stranded RNA + a tRNA precursor with a short 3' extension | intracellular | 3.1.26.5 | MetaCyc_GJU4_366_MONOMER or MetaCyc_GJU4_833_MONOMER or MetaCyc_GJU4_834_MONOMER | -
MNXR38002_i | a tRNA precursor with a short 3' extension <=> an uncharged tRNA + a nucleoside monophosphate | intracellular | 3.1.13.5 | - | -
MNXR38000_i | ribonucleoside diphosphate + an uncharged tRNA <=> a tRNA precursor with a short 3' extension + phosphate | intracellular | 2.7.7.56 | MetaCyc_GJU4_897_MONOMER | -
MNXR38004_i | a nucleoside monophosphate <=> mutated tRNA | intracellular | 3.1.13.1 | MetaCyc_GJU4_419_MONOMER | -
MNXR36848_i | a nucleoside monophosphate <=> RNase II degradation substrate mRNA | intracellular | 3.1.13.1 | MetaCyc_GJU4_366_MONOMER or MetaCyc_GJU4_419_MONOMER | -
MNXR61637_i | H2O + single-stranded DNA <=> a single-stranded oligodeoxyribonucleotide + a nucleoside monophosphate | intracellular | 3.1.11.6 | MetaCyc_GJU4_347_MONOMER or MetaCyc_GJU4_348_MONOMER | -
MNXR36394_i: 5'-ribonucleotide phosphohydrolase | H2O + a nucleoside monophosphate <=> ribonucleoside + phosphate | intracellular | 3.1.3.31, 3.1.3.5 | MetaCyc_GJU4_229_MONOMER | -
MNXR24313_i | a polycistronic tRNA precursor <=> a tRNA precursor with a 5' extension and a short 3' extension + a polycistronic tRNA precursor | intracellular | 3.1.26.12 | MetaCyc_GJU4_366_MONOMER or MetaCyc_GJU4_859_MONOMER | -
MNXR24306_i | a polycistronic tRNA precursor <=> a polycistronic tRNA precursor + a tRNA precursor with a 5' extension and a long 3' trailer | intracellular | 3.1.26.12 | MetaCyc_GJU4_366_MONOMER or MetaCyc_GJU4_859_MONOMER | -
MNXR14612_i | diphosphate(3-) + RNA <=> RNA + ribonucleoside triphosphate | intracellular | 2.7.7.48, 2.7.7.6 | MetaCyc_GJU4_329_MONOMER or MetaCyc_GJU4_538_MONOMER | -
MNXR61660_i | RNA + H2O <=> a 3' phosphooligonucleotide + nucleoside 3'-phosphate | intracellular | 3.1.27.1, 3.1.27.5 | MetaCyc_GJU4_366_MONOMER | -
MNXR17217_i | RNA + ribonucleoside diphosphate <=> RNA + phosphate | intracellular | 2.7.7.56, 2.7.7.8 | MetaCyc_GJU4_897_MONOMER | -
MNXR8314_i: ATP:nucleoside-diphosphate phosphotransferase | H(+) + ATP + ribonucleoside diphosphate <=> ribonucleoside triphosphate + ADP | intracellular | 2.7.4.6 | MetaCyc_GJU4_531_MONOMER | -
MNXR24114_i | H(+) + an apo glycine-cleavage complex H protein + lipoate + ATP <=> diphosphate(3-) + AMP + a [glycine-cleavage complex H protein] N6-lipoyl-L-lysine | intracellular | 2.7.7.63 | MetaCyc_GJU4_299_MONOMER or MetaCyc_GJU4_530_MONOMER | -
MNXR62758_i | AMP + a [glycine-cleavage complex H protein] N6-lipoyl-L-lysine <=> an apo glycine-cleavage complex H protein + lipoyl-AMP(1-) | intracellular | 2.7.7.63 | MetaCyc_GJU4_299_MONOMER or MetaCyc_GJU4_530_MONOMER | -
MNXR63595_i | AMP + a [lipoyl-carrier protein] N6-lipoyl-L-lysine <=> lipoyl-AMP(1-) + lipoylprotein | intracellular | 2.7.7.63 | MetaCyc_GJU4_299_MONOMER or MetaCyc_GJU4_530_MONOMER | -
MNXR62751_i | H2O + a [lipoyl-carrier protein] N6-lipoyl-L-lysine <=> lipoate + lipoylprotein | intracellular | 3.5.1.- | - | -
MNXR62752_i | a [lipoyl-carrier protein] N6-lipoyl-L-lysine + glycine cleavage system lipoyl carrier <=> a [glycine-cleavage complex H protein] N6-lipoyl-L-lysine + lipoylprotein | intracellular | 2.3.1.200 | - | -
MNXR24017_i | diphosphate(3-) + a carboxy-adenylated-[ThiS sulfur-carrier protein] <=> a ThiS sulfur-carrier protein + ATP | intracellular | 2.7.7.73 | - | -
MNXR24802_i | 2-iminoacetate + 1-deoxy-D-xylulose 5-phosphate(2-) + a thiocarboxy-adenylated-[ThiS-Protein] <=> a ThiS sulfur-carrier protein + 2 H2O + (R,Z)- 2-(2-carboxy-4-methylthiazol-5(2H)-ylidene)ethyl phosphate | intracellular | 2.8.1.10 | - | -
MNXR20176_i | a biotinylated [BCCP monomer] + diphosphate(3-) + AMP <=> a [biotin-carboxyl-carrier protein monomer] + ATP + biotin | intracellular | 6.3.4.15 | - | -
MNXR37883_i | CO(2) + a 3-oxo-dodecanoyl-[acp] + holo-[acyl-carrier protein] <=> a decanoyl-[acp] + a malonyl-[acp] | intracellular | 2.3.1.41 | - | -
MNXR23872_i | H(+) + NADPH + a trans-Δ2-decenoyl-[acp] <=> NADP(+) + a decanoyl-[acp] | intracellular | 1.3.1.39 | - | -
MNXR23951_i | H(+) + NADH(2-) + a trans-Δ2-decenoyl-[acp] <=> a decanoyl-[acp] + NAD(+) | intracellular | 1.3.1.9 | - | -
MNXR23953_i | H(+) + NADH(2-) + a trans tetradec-2-enoyl-[acp] <=> a myristoyl-[acp] + NAD(+) | intracellular | 1.3.1.9 | - | -
MNXR23952_i | H(+) + NADH(2-) + a trans dodec-2-enoyl-[acp] <=> a dodecanoyl-[acp] + NAD(+) | intracellular | 1.3.1.9 | - | -
MNXR23950_i | H(+) + NADH(2-) + a trans oct-2-enoyl-[acp] <=> an octanoyl-[acp] + NAD(+) | intracellular | 1.3.1.9 | - | -
MNXR23869_i | H(+) + NADPH + a trans oct-2-enoyl-[acp] <=> NADP(+) + an octanoyl-[acp] | intracellular | 1.3.1.39 | - | -
MNXR37882_i | CO(2) + a 3-oxo-decanoyl-[acp] + holo-[acyl-carrier protein] <=> an octanoyl-[acp] + a malonyl-[acp] | intracellular | 2.3.1.41 | - | -
MNXR37881_i | CO(2) + a 3-oxo-octanoyl-[acp] + holo-[acyl-carrier protein] <=> a malonyl-[acp] + a hexanoyl-[acp] | intracellular | 2.3.1.41 | - | -
MNXR23949_i | H(+) + NADH(2-) + a trans hex-2-enoyl-[acp] <=> a hexanoyl-[acp] + NAD(+) | intracellular | 1.3.1.9 | - | -
MNXR22917_i | H(+) + NADH(2-) + a [2-oxoglutarate dehydrogenase E2 protein] N6-lipoyl-L-lysine <=> a [2-oxoglutarate dehydrogenase E2 protein] N6-dihydrolipoyl-L-lysine + NAD(+) | intracellular | 1.8.1.4 | MetaCyc_GJU4_57_MONOMER or MetaCyc_GJU4_588_MONOMER | -
MNXR22918_i | H(+) + NADH(2-) + an [apo BCAA dehydrogenase E2 protein] N6-lipoyl-L-lysine <=> an [apo BCAA dehydrogenase E2 protein] N6-dihydrolipoyl-L-lysine + NAD(+) | intracellular | 1.8.1.4 | MetaCyc_GJU4_360_MONOMER or MetaCyc_GJU4_588_MONOMER | -
MNXR61473_i | H(+) + NADH(2-) + a [lipoyl-carrier protein] N6-lipoyl-L-lysine <=> a [lipoyl-carrier protein] N6-dihydrolipoyl-L-lysine + NAD(+) | intracellular | 1.8.1.4 | MetaCyc_GJU4_588_MONOMER | -
MNXR3956_i: 3-methyl-2-oxobutanoate:NAD+ oxidoreductase (CoA-mehtylpropanoylating) | CoA + 3-methyl-2-oxobutanoate + NAD(+) <=> NADH(2-) + CO(2) + isobutyryl-CoA | intracellular | 1.2.1.25 | MetaCyc_GJU4_360_MONOMER | -
MNXR22349_i | NADH(2-) + H2O <=> (6R)-6beta-hydroxy-1,4,5,6-tetrahydronicotinamide adenine dinucleotide | intracellular | - | - | -
MNXR22348_i | NADH(2-) + H2O <=> (6S)-6beta-hydroxy-1,4,5,6-tetrahydronicotinamide adenine dinucleotide | intracellular | - | - | -
MNXR19616_i | H(+) + NADPH + a 3-oxoacyl-[acp] <=> NADP(+) + a (3R)-3-hydroxyacyl-[acyl-carrier protein] | intracellular | 1.1.1.100 | MetaCyc_GJU4_251_MONOMER or MetaCyc_GJU4_863_MONOMER | -
MNXR19611_i | H2O + a trans-2-enoyl-[acyl-carrier protein] <=> a (3R)-3-hydroxyacyl-[acyl-carrier protein] | intracellular | 4.2.1.59 | MetaCyc_GJU4_863_MONOMER | -
RXN3O-5293 | a stearoyl-[acp] + NADP(+) <=> a trans-octadec-2-enoyl-[acp] + NADPH + H(+) | intracellular | - | - | -
MNXR4893_i: superoxide:superoxide oxidoreductase | 2 H(+) + 2 superoxide <=> hydrogen peroxide + dioxygen | intracellular | 1.15.1.1 | MetaCyc_GJU4_308_MONOMER | -
RXN-13836 | a 7-hydroxy-long-chain acyl-[acp]: + a reduced flavodoxin + dioxygen <=> a 7,8-dihydroxy-long-chain acyl-[acp]: + an oxidized flavodoxin + H2O | intracellular | - | - | -
MNXR24365_i | H2O + dATP + an oxidized flavodoxin <=> ATP + a reduced flavodoxin | intracellular | - | - | -
MNXR63906_i | 4 H(+) + 2 H2O + 2 L-glutamine residue <=> 4 H(+) + 2 an ubiquinol + dioxygen | intracellular | 1.10.3.- | MetaCyc_GJU4_14_MONOMER or MetaCyc_GJU4_15_MONOMER | -
MNXR62587_i | 5 H(+) + 2 H2O + 2 L-glutamine residue <=> 5 H(+) + 2 an ubiquinol + dioxygen | intracellular | 1.10.3.10, 1.10.3.11 | MetaCyc_GJU4_14_MONOMER or MetaCyc_GJU4_15_MONOMER | -
MNXR64189_i | succinate(2-) + L-glutamine residue <=> an ubiquinol + fumarate(2-) | intracellular | 1.3.5.1 | MetaCyc_GJU4_622_MONOMER | -
MNXR52112_i | succinate(2-) + a menaquinone <=> a menaquinol + fumarate(2-) | intracellular | 1.3.5.4 | MetaCyc_GJU4_622_MONOMER | -
MNXR63934_i | protoporphyrinogen(2-) + 3 a menaquinone <=> 3 a menaquinol + Protoporphyrin | intracellular | 1.3.5.3 | - | -
MNXR64188_i | H(+) + CoA + succinate(2-) + GTP <=> GDP(2-) + phosphate + succinyl-CoA | intracellular | 6.2.1.4 | MetaCyc_GJU4_874_MONOMER or MetaCyc_GJU4_875_MONOMER | -
MNXR55661_i: Itaconate:CoA ligase (GDP-forming) | H(+) + CoA + itaconate(2-) + GTP <=> itaconyl-CoA(5-) + GDP(2-) + phosphate | intracellular | 6.2.1.4 | MetaCyc_GJU4_874_MONOMER or MetaCyc_GJU4_875_MONOMER | -
MNXR63988_i | H2O + dGDP + an oxidized NrdH glutaredoxin-like protein <=> GDP(2-) + a reduced NrdH glutaredoxin-like protein | intracellular | 1.17.4.- | - | -
MNXR63987_i | H2O + dADP + an oxidized NrdH glutaredoxin-like protein <=> ADP + a reduced NrdH glutaredoxin-like protein | intracellular | 1.17.4.- | - | -
MNXR24226_i | H(+) + NH4(+) <=> NH4(+) | intracellular | - | - | -
MNXR62931_i | H(+) + 2-iminoacetate + H2O <=> NH4(+) + glyoxylate | intracellular | 1.4.3.19 | - | -
MNXR37222_i | 4 H(+) + H2O + 4 porphobilinogen(1-) <=> 4 H(+) + 4 NH4(+) + hydroxymethylbilane | intracellular | 2.5.1.61 | MetaCyc_GJU4_313_MONOMER | -
MNXR61613_i | pyruvate + 3'-phospho-L-histidine <=> a [protein]-L-histidine + phosphoenolpyruvate | intracellular | 2.7.3.9 | MetaCyc_GJU4_355_MONOMER | -